Pathway: Teichoic acid biosynthesis - Prosthecochloris sp. CIB 2401
KEGG pathway proc00552
Organism: Prosthecochloris sp. CIB 2401 (Prokaryotes > Bacteria > Chlorobiota > Prosthecochloris)
Projected from a reference pathway through KEGG orthologs, so not all of it need apply to this organism.
Class: Metabolism > Glycan biosynthesis and metabolism

[Reactions]
- di-trans,poly-cis-Undecaprenyl diphosphate => di-trans,poly-cis-Undecaprenyl phosphate. di-trans,poly-cis-Undecaprenyl diphosphate + H2O <=> di-trans,poly-cis-Undecaprenyl phosphate + Orthophosphate (R05627, EC 3.6.1.27). Catalysed by undecaprenyl-diphosphatase: uppP (Ptc2401_00480).
- UDP-N-acetyl-D-glucosamine + di-trans,poly-cis-Undecaprenyl phosphate => N-Acetyl-alpha-D-glucosaminyl-diphospho-ditrans,octacis-undecaprenol. UDP-N-acetyl-D-glucosamine + di-trans,poly-cis-Undecaprenyl phosphate <=> N-Acetyl-alpha-D-glucosaminyl-diphospho-ditrans,octacis-undecaprenol + UMP (R12859, EC 2.7.8.33). Catalysed by UDP-GlcNAc:undecaprenyl-phosphate/decaprenyl-phosphate GlcNAc-1-phosphate transferase: wecA_1 (Ptc2401_00797), wecA_2 (Ptc2401_00802).
